Fatty acid oxidation in Methyloversatilis universalis Fam50001
Subsystem of AGORA2 Methyloversatilis universalis Fam50001, a genome-scale metabolic model of Methyloversatilis universalis Fam50001, version 2.01. It holds 9 reactions and 11 genes.
Reactions are grouped by the subsystem they have in other AGORA2 strains.

1. acetyl-CoA C-acyltransferase (butanoyl-CoA) (r), EC 2.3.1.16
   Acetyl-CoA + Butanoyl-CoA <=> 3-Oxohexanoyl-CoA + CoA  (cytoplasm)
   Genes: g.216519.CDS.3625 or g.216519.CDS.810 or g.216519.CDS.3458 or g.216519.CDS.810 or g.216519.CDS.3625 or g.216519.CDS.1487 or g.216519.CDS.3458

2. acetyl-CoA C-acyltransferase (hexanoyl-CoA) (r), EC 2.3.1.16
   Acetyl-CoA + Hexanoyl-CoA (n-C6:0CoA) <=> 3-Oxooctanoyl-CoA + CoA  (cytoplasm)
   Genes: g.216519.CDS.3458 or g.216519.CDS.3625 or g.216519.CDS.810

3. acetyl-CoA C-acyltransferase (octanoyl-CoA) (r), EC 2.3.1.16
   Acetyl-CoA + Octanoyl-CoA (n-C8:0CoA) <=> 3-Oxodecanoyl-CoA + CoA  (cytoplasm)
   Genes: g.216519.CDS.810 or g.216519.CDS.3625 or g.216519.CDS.3458

4. acetyl-CoA C-acyltransferase (decanoyl-CoA) (r), EC 2.3.1.16
   Acetyl-CoA + Decanoyl-CoA (n-C10:0CoA) <=> 3-Oxododecanoyl-CoA + CoA  (cytoplasm)
   Genes: g.216519.CDS.3458 or g.216519.CDS.810 or g.216519.CDS.3625

5. acetyl-CoA C-acyltransferase (dodecanoyl-CoA) (r), EC 2.3.1.16
   Acetyl-CoA + Dodecanoyl-CoA (n-C12:0CoA) <=> 3-Oxotetradecanoyl-CoA + CoA  (cytoplasm)
   Genes: g.216519.CDS.810 or g.216519.CDS.3625 or g.216519.CDS.3458

6. acetyl-CoA C-acyltransferase (tetradecanoyl-CoA) (r), EC 2.3.1.16
   Acetyl-CoA + Tetradecanoyl-CoA (n-C14:0CoA) <=> 3-oxopalmitoyl-CoA(4-) + CoA  (cytoplasm)
   Genes: g.216519.CDS.3458 or g.216519.CDS.810 or g.216519.CDS.3625

7. Acetyl Coenzyme A Carboxylase, EC 6.4.1.2
   Acetyl-CoA + ATP + Bicarbonate => ADP + H+ + Malonyl-CoA + phosphate  (cytoplasm)
   Genes: g.216519.CDS.3261

8. Malonyl Coenzyme A-Acp Transacylase, EC 2.3.1.85
   acyl carrier protein + Malonyl-CoA <=> CoA + Malonyl-[acyl-carrier protein]  (cytoplasm)
   Genes: g.216519.CDS.815 or g.216519.CDS.689 or g.216519.CDS.245 or g.216519.CDS.1476

9. Acetyl Coenzyme A Acp Transacylase, EC 2.3.1.38
   acyl carrier protein + Acetyl-CoA <=> Acetyl-ACP + CoA  (cytoplasm)
   Genes: g.216519.CDS.1408 and g.216519.CDS.1713